Pathway: Tyrosine metabolism - Rhizobium leguminosarum bv. trifolii WSM1325
KEGG pathway rlg00350
Organism: Rhizobium leguminosarum bv. trifolii WSM1325 (Prokaryotes > Bacteria > Alphaproteobacteria > Rhizobium)
Projected from a reference pathway through KEGG orthologs, so not all of it need apply to this organism.
Class: Metabolism > Amino acid metabolism

Tyrosine degradation, tyrosine => homogentisate (module M00044, partly present):
1. L-Tyrosine <=> 3-(4-Hydroxyphenyl)pyruvate. L-Tyrosine + 2-Oxoglutarate <=> 3-(4-Hydroxyphenyl)pyruvate + L-Glutamate (R00734, EC 2.6.1.1, 2.6.1.9). Catalysed by aspartate aminotransferase: Rleg_2997, Rleg_6368; aspartate aminotransferase: Rleg_4005; histidinol-phosphate aminotransferase: Rleg_1120, Rleg_3873, Rleg_4158.
2. 3-(4-Hydroxyphenyl)pyruvate => Homogentisate. 3-(4-Hydroxyphenyl)pyruvate + Oxygen <=> Homogentisate + CO2 (R02521, EC 1.13.11.27). Catalysed by 4-hydroxyphenylpyruvate dioxygenase: Rleg_1510.
3. Homogentisate => 4-Maleylacetoacetate. Homogentisate + Oxygen <=> 4-Maleylacetoacetate (R02519, EC 1.13.11.5). Catalysed by homogentisate 1,2-dioxygenase: Rleg_1511.
4. 4-Maleylacetoacetate <=> 4-Fumarylacetoacetate (R03181, EC 5.2.1.2). Catalysed by maleylacetoacetate isomerase: Rleg_1513, Rleg_2272.
5. 4-Fumarylacetoacetate => Acetoacetate + Fumarate. Acetoacetate + Fumarate <=> 4-Fumarylacetoacetate + H2O (R01364, EC 3.7.1.2). Catalysed by fumarylacetoacetate (FAA) hydrolase: Rleg_1512.

Further reactions:
Tyramine => 4-Hydroxyphenylacetaldehyde. Tyramine + H2O + Oxygen <=> 4-Hydroxyphenylacetaldehyde + Ammonia + Hydrogen peroxide (R02382, EC 1.4.3.4). Catalysed by monoamine oxidase: Rleg_5306, Rleg_6595.
3-Fumarylpyruvate => Pyruvate + Fumarate. 3-Fumarylpyruvate + H2O <=> Fumarate + Pyruvate (R01085, EC 3.7.1.20). Catalysed by fumarylpyruvate hydrolase: Rleg_2706.
4-Hydroxyphenylacetaldehyde => 4-Hydroxyphenylethanol. 4-Hydroxyphenylethanol + NAD+ <=> 4-Hydroxyphenylacetaldehyde + NADH + H+ (R04304, EC 1.1.1.90). Catalysed by aryl-alcohol dehydrogenase: Rleg_4812.
2,4-Dihydroxyhept-2-enedioate => Succinate semialdehyde. Succinate semialdehyde + Pyruvate <=> 2,4-Dihydroxyhept-2-enedioate (R01647, EC 4.1.2.52). Catalysed by 4-hydroxy-2-oxoheptanedioate aldolase: Rleg_6690.
Succinate semialdehyde => Succinate. Succinate semialdehyde + NAD+ + H2O <=> Succinate + NADH + H+ (R00713, EC 1.2.1.16). Catalysed by succinate-semialdehyde dehydrogenase / glutarate-semialdehyde dehydrogenase: Rleg_6540, Rleg_4355, Rleg_4999, Rleg_5024.
Succinate semialdehyde => Succinate. Succinate semialdehyde + NADP+ + H2O <=> Succinate + NADPH + H+ (R00714, EC 1.2.1.16, 1.2.1.79). Catalysed by succinate-semialdehyde dehydrogenase / glutarate-semialdehyde dehydrogenase: Rleg_6540, Rleg_4355, Rleg_4999, Rleg_5024.
Dopamine => 3,4-Dihydroxyphenylacetaldehyde. Dopamine + H2O + Oxygen <=> 3,4-Dihydroxyphenylacetaldehyde + Ammonia + Hydrogen peroxide (R04300, EC 1.4.3.4). Catalysed by monoamine oxidase: Rleg_5306, Rleg_6595.
3-Methoxytyramine => 3-Methoxy-4-hydroxyphenylacetaldehyde. 3-Methoxytyramine + H2O + Oxygen <=> 3-Methoxy-4-hydroxyphenylacetaldehyde + Hydrogen peroxide + Ammonia (R04890, EC 1.4.3.4). Catalysed by monoamine oxidase: Rleg_5306, Rleg_6595.
L-Noradrenaline => 3,4-Dihydroxymandelaldehyde. L-Noradrenaline + H2O + Oxygen <=> 3,4-Dihydroxymandelaldehyde + Ammonia + Hydrogen peroxide (R02532, EC 1.4.3.4). Catalysed by monoamine oxidase: Rleg_5306, Rleg_6595.
L-Normetanephrine => 3-Methoxy-4-hydroxyphenylglycolaldehyde. L-Normetanephrine + H2O + Oxygen <=> 3-Methoxy-4-hydroxyphenylglycolaldehyde + Ammonia + Hydrogen peroxide (R04893, EC 1.4.3.4). Catalysed by monoamine oxidase: Rleg_5306, Rleg_6595.
L-Adrenaline => 3,4-Dihydroxymandelaldehyde. L-Adrenaline + H2O + Oxygen <=> 3,4-Dihydroxymandelaldehyde + Methylamine + Hydrogen peroxide (R02919, EC 1.4.3.4). Catalysed by monoamine oxidase: Rleg_5306, Rleg_6595.
L-Metanephrine => 3-Methoxy-4-hydroxyphenylglycolaldehyde. L-Metanephrine + H2O + Oxygen <=> 3-Methoxy-4-hydroxyphenylglycolaldehyde + Hydrogen peroxide + Methylamine (R04894, EC 1.4.3.4). Catalysed by monoamine oxidase: Rleg_5306, Rleg_6595.
3,4-Dihydroxyphenylethyleneglycol <=> 3,4-Dihydroxymandelaldehyde. 3,4-Dihydroxyphenylethyleneglycol + NAD+ <=> 3,4-Dihydroxymandelaldehyde + NADH + H+ (R04880, EC 1.1.1.1). Catalysed by alcohol dehydrogenase: Rleg_0950, Rleg_2355, Rleg_2891; S-(hydroxymethyl)glutathione dehydrogenase / alcohol dehydrogenase: Rleg_4830.
